699037.5.PATRIC.KEGGprot.bhi (csbl/cdifficile_diet_interactions): Drug metabolism - other enzymes
Organism: an organism or community that the file does not name
8 reactions and 14 genes.
The model file names no subsystems; reactions are grouped by the subsystem or pathway that their identifiers have in BiGG, VMH, KEGG or MetaCyc, so a group may be only a fragment of its pathway.
Gene identifiers with a prefix, such as cdf:CD630_32310, appear to be sequence matches in KEGG and can belong to other species.

- 6-Methylmercaptopurine + PRPP ⇌ 6-Methylthioinosine-5'-monophosphate + PPi + H+ in the cytosol. 6-Methylthiopurine 5'-Monophosphate Ribonucleotide:Diphosphate Phospho-D-Ribosyltransferase (EC 2.4.2.8), encoded by cdf:CD630_32310 or cdf:CD630_26910.
- Mercaptopurine + PRPP ⇌ 6-Thioinosine 5'-monophosphate + PPi + H+ in the cytosol. 6-Thioinosine 5'-Monophosphate:Diphosphate Phospho-D-Ribosyltransferase (EC 2.4.2.8), encoded by cdf:CD630_32310 or cdf:CD630_26910.
- 6-Thioinosine 5'-monophosphate + H2O + NAD ⇌ 6-Thioxanthine 5'-monophosphate + NADH + H+ in the cytosol. 6-thioinosine 5'-monophosphate:NAD+ oxidoreductase (EC 1.1.1.205), encoded by mka:MK1600 or nir:NSED_00660 or mfs:MFS40622_0148 or cdf:CD630_23350 or mru:mru_1208.
- H2O + ATP + L-Glutamine + 6-Thioxanthine 5'-monophosphate ⇌ 6-Thioguanosine monophosphate + PPi + AMP + L-Glutamate + 3 H+ in the cytosol. 6-Thioxanthine 5'-Monophosphate:L-Glutamine Amido-Ligase (Amp-Forming) (EC 6.3.5.2), encoded by cdf:CD630_01980.
- Thioguanine + PRPP ⇌ 6-Thioguanosine monophosphate + PPi + H+ in the cytosol. 6-Thioguanosine Monophosphate:Diphosphate Phospho-D-Ribosyltransferase (EC 2.4.2.8), encoded by cdf:CD630_32310 or cdf:CD630_26910.
- 5-Fluorodihydrouracil + H2O ⇌ 2-Fluoro-3-ureidopropionic acid + H+ in the cytosol. 5,6-dihydro-5-fluorouracil amidohydrolase (EC 3.5.2.2), encoded by cdf:CD630_31780 or cdf:CD630_20830.
- 5'-Deoxy-5-fluorocytidine + H2O + H+ ⇌ Doxifluridine + NH3 in the cytosol. 5'-deoxy-5-fluorocytidine aminohydrolase (EC 3.5.4.5), encoded by cdc:CD196_0730 or cdf:CD630_24380.
- 5-Fluorouridine + ATP ⇌ 5-Fluorouridine monophosphate + ADP + H+ in the cytosol. ATP:5-fluorouridine 5'-phosphotransferase (EC 2.7.1.48), encoded by cdc:CD196_0498 or ial:IALB_0134.

Genes: mka:MK1600, nir:NSED_00660, mfs:MFS40622_0148, cdf:CD630_23350, mru:mru_1208, cdf:CD630_32310, cdf:CD630_26910, cdf:CD630_31780, cdf:CD630_20830, cdc:CD196_0730, cdf:CD630_24380, cdc:CD196_0498, ial:IALB_0134, cdf:CD630_01980